A KEGG organism pathway
Organism: Methanococcus maripaludis C6 (Prokaryotes > Archaea > Methanobacteriota > Methanococcus)
Projected from a reference pathway through KEGG orthologs, so not all of it need apply to this organism.

[Reaction sequence 1]
1) D-Fructose 6-phosphate => D-Glucosamine 6-phosphate. L-Glutamine + D-Fructose 6-phosphate <=> L-Glutamate + D-Glucosamine 6-phosphate (R00768, EC 2.6.1.16). Catalysed by glutamine---fructose-6-phosphate transaminase (isomerizing): MmarC6_0992.
2) D-Glucosamine 6-phosphate <=> alpha-D-Glucosamine 1-phosphate. alpha-D-Glucosamine 1-phosphate <=> D-Glucosamine 6-phosphate (R02060, EC 5.4.2.10). Catalysed by phosphoglucosamine mutase: MmarC6_1582.
3) alpha-D-Glucosamine 1-phosphate => N-Acetyl-alpha-D-glucosamine 1-phosphate. Acetyl-CoA + alpha-D-Glucosamine 1-phosphate <=> CoA + N-Acetyl-alpha-D-glucosamine 1-phosphate (R05332, EC 2.3.1.157). Catalysed by UDP-N-acetylglucosamine diphosphorylase / glucose-1-phosphate thymidylyltransferase / UDP-N-acetylgalactosamine diphosphorylase / glucosamine-1-phosphate N-acetyltransferase / galactosamine-1-phosphate N-acetyltransferase: MmarC6_1583.
4) N-Acetyl-alpha-D-glucosamine 1-phosphate => UDP-N-acetyl-alpha-D-glucosamine. UTP + N-Acetyl-alpha-D-glucosamine 1-phosphate <=> Diphosphate + UDP-N-acetyl-alpha-D-glucosamine (R00416, EC 2.7.7.23). Catalysed by UDP-N-acetylglucosamine diphosphorylase / glucose-1-phosphate thymidylyltransferase / UDP-N-acetylgalactosamine diphosphorylase / glucosamine-1-phosphate N-acetyltransferase / galactosamine-1-phosphate N-acetyltransferase: MmarC6_1583.

[Reaction sequence 2]
1) D-Fructose 6-phosphate <=> D-Mannose 6-phosphate. D-Mannose 6-phosphate <=> D-Fructose 6-phosphate (R00772, EC 5.3.1.8). Catalysed by mannose-1-phosphate guanylyltransferase / mannose-6-phosphate isomerase: MmarC6_1580.
2) D-Mannose 6-phosphate <=> D-Mannose 1-phosphate (R01818, EC 5.4.2.8). Catalysed by phosphomannomutase: MmarC6_1301.
3) D-Mannose 1-phosphate <=> GDP-mannose. GTP + D-Mannose 1-phosphate <=> Diphosphate + GDP-mannose (R00885, EC 2.7.7.13). Catalysed by mannose-1-phosphate guanylyltransferase / mannose-6-phosphate isomerase: MmarC6_1580.

[Reaction sequence 3 (genes listed for only part of it)]
1) D-Fructose 6-phosphate => D-Glucosamine 6-phosphate. Reaction R00768 (MmarC6_0992), as in step 1 of reaction sequence 1.
2) D-Glucosamine 6-phosphate <=> D-Galactosamine 6-phosphate. Reaction R12220. No gene is listed for this step.
3) D-Galactosamine 6-phosphate <=> alpha-D-Galactosamine 1-phosphate. Reaction R12221. No gene is listed for this step.
4) alpha-D-Galactosamine 1-phosphate => N-Acetyl-alpha-D-galactosamine 1-phosphate. Acetyl-CoA + alpha-D-Galactosamine 1-phosphate <=> CoA + N-Acetyl-alpha-D-galactosamine 1-phosphate (R12242, EC 2.3.1.276). Catalysed by UDP-N-acetylglucosamine diphosphorylase / glucose-1-phosphate thymidylyltransferase / UDP-N-acetylgalactosamine diphosphorylase / glucosamine-1-phosphate N-acetyltransferase / galactosamine-1-phosphate N-acetyltransferase: MmarC6_1583.
5) N-Acetyl-alpha-D-galactosamine 1-phosphate <=> UDP-N-acetyl-D-galactosamine. UTP + N-Acetyl-alpha-D-galactosamine 1-phosphate <=> Diphosphate + UDP-N-acetyl-D-galactosamine (R10183, EC 2.7.7.83). Catalysed by UDP-N-acetylglucosamine diphosphorylase / glucose-1-phosphate thymidylyltransferase / UDP-N-acetylgalactosamine diphosphorylase / glucosamine-1-phosphate N-acetyltransferase / galactosamine-1-phosphate N-acetyltransferase: MmarC6_1583.

[Further reactions]
* D-Glucose 1-phosphate <=> UDP-glucose. UTP + D-Glucose 1-phosphate <=> Diphosphate + UDP-glucose (R00289, EC 2.7.7.9). Catalysed by UTP--glucose-1-phosphate uridylyltransferase: MmarC6_1576.
* UDP-glucose => UDP-glucuronate. UDP-glucose + H2O + 2 NAD+ <=> UDP-glucuronate + 2 NADH + 2 H+ (R00286, EC 1.1.1.22). Catalysed by UDPglucose 6-dehydrogenase: MmarC6_0603.
* UDP-glucose <=> UDP-alpha-D-galactose (R00291, EC 5.1.3.2). Catalysed by UDP-glucose 4-epimerase: MmarC6_1577.
* UDP-N-acetyl-alpha-D-glucosamine <=> UDP-N-acetyl-D-mannosamine (R00420, EC 5.1.3.14). Catalysed by UDP-N-acetylglucosamine 2-epimerase (non-hydrolysing): MmarC6_0179.
* alpha-D-Glucose 6-phosphate <=> beta-D-Fructose 6-phosphate (R02740, EC 5.3.1.9). Catalysed by glucose-6-phosphate isomerase: MmarC6_1379.
* alpha-D-Glucose 6-phosphate <=> D-Fructose 6-phosphate (R13199, EC 5.3.1.9). Catalysed by glucose-6-phosphate isomerase: MmarC6_1379.
* D-Glucose 1-phosphate => dTDP-glucose. dTTP + D-Glucose 1-phosphate <=> Diphosphate + dTDP-glucose (R02328, EC 2.7.7.24). Catalysed by glucose-1-phosphate thymidylyltransferase: MmarC6_0591; UDP-N-acetylglucosamine diphosphorylase / glucose-1-phosphate thymidylyltransferase / UDP-N-acetylgalactosamine diphosphorylase / glucosamine-1-phosphate N-acetyltransferase / galactosamine-1-phosphate N-acetyltransferase: MmarC6_1583.

Name of this pathway: Amino sugar and nucleotide sugar metabolism - Methanococcus maripaludis C6
KEGG pathway mmx00520
Class: Metabolism > Glycan biosynthesis and metabolism

[Modules complete in this genome]
* UDP-GlcNAc biosynthesis, prokaryotes, Fru-6P => UDP-GlcNAc (M00909)
* GDP-Man biosynthesis, Fru-6P => GDP-Man (M01000)
